Inositol phosphate metabolism in an organism or community that the file does not name
Subsystem of GapfilledCSC031 (pnnl-predictive-phenomics/concerto), a genome-scale metabolic model of an organism or community that the file does not name. It holds 3 reactions and 1 gene.
The model file names no subsystems; reactions are grouped by the subsystem or pathway that their identifiers have in BiGG, VMH, KEGG or MetaCyc, so a group may be only a fragment of its pathway.

1. Myo Inositol 1 phosphate synthase, EC 5.5.1.4
   D-Glucose 6-phosphate → 1D-myo-Inositol 1-phosphate  (cytosol)

2. 1D-myo-inositol-3-phosphate lyase (isomerizing), EC 5.5.1.4
   D-Glucose 6-phosphate ⇌ 1D-myo-Inositol 3-phosphate  (cytosol)

3. 1D-myo-Inositol 3-phosphate phosphohydrolase, EC 3.1.3.25
   H2O + 1D-myo-Inositol 3-phosphate → Myo-Inositol + Phosphate  (cytosol)
   Genes: LFNDFJ_08695